One subsystem of Stanieria-Cyanosphaera (paromita98/RECONSTRUCTION-OF-GENOME-SCALE-METABOLIC-MODEL), a genome-scale metabolic model of Stanieria cyanosphaera: 3 reactions and 1 gene.

1. Uroporphyrinogen-III carboxy-lyase, EC 4.1.1.37
   4 H+ + UroporphyrinogenIII => 4 CO2 + CoproporphyrinogenIII  (cytosol)
   Genes: NC_019748_1_2074116_2073103

2. coproporphyrinogen-III:S-adenosyl-L-methionine oxidoreductase(decarboxylating), EC 1.3.98.3
   2 S-Adenosyl-L-methionine + CoproporphyrinogenIII => 2 CO2 + 2 L-Methionine + ProtoporphyrinogenIX + 2 5'-Deoxyadenosine  (cytosol)

3. Uroporphyrinogen I carboxy-lyase, EC 4.1.1.37
   4 H+ + UroporphyrinogenI => 4 CO2 + CoproporphyrinogenI  (cytosol)
   Genes: NC_019748_1_2074116_2073103

Subsystem: heme b biosynthesis II (oxygen-independent)